712430.0 (lanl/friendlyNets): ubiquinol-8 biosynthesis (eukaryotic)
Organism: Peptoniphilus sp. oral taxon 375
3 reactions.
The model file names no subsystems; reactions are grouped by the subsystem or pathway that their identifiers have in BiGG, VMH, KEGG or MetaCyc, so a group may be only a fragment of its pathway.

reaction | equation | compartment | EC | gene rule | PMID
rxn25474_c0: RXN-9277 | NADPH + O2 + H+ + 3-Octaprenyl-4-hydroxybenzoate => 3,4-dihydroxy-5-all-trans-octaprenylbenzoate + H2O + NADP | cytosol | 1.14.13.- | - | -
rxn22114_c0: 3-octaprenyl-4,5-dihydroxybenzoate methyltransferase | S-Adenosyl-L-methionine + 3,4-dihydroxy-5-all-trans-octaprenylbenzoate => S-Adenosyl-homocysteine + H+ + 3-(3,7,11,15,19,23-octamethyltetracosa-2,6,10,14,18,22-hexaenyl) -4-hydroxy-5-methoxy-benzoic acid | cytosol | 2.1.1.114 | - | -
rxn25479_c0: RXN-9283 | 3-(3,7,11,15,19,23-octamethyltetracosa-2,6,10,14,18,22-hexaenyl) -4-hydroxy-5-methoxy-benzoic acid + H+ => CO2 + 2-Octaprenyl-6-methoxyphenol | cytosol | 4.1.1.- | - | -